Cardiolipin Biosynthesis CL(22:5(4Z,7Z,10Z,13Z,16Z)/18:1(9Z)/22:6(4Z,7Z,10Z,13Z,16Z,19Z)/18:1(9Z)) (SMP0095400, PW096421)

Organism: Rattus norvegicus
Category: Metabolic

Summary:
Cardiolipin (CL) is an important component of the inner mitochondrial membrane where it constitutes about 20% of the total lipid composition. It is essential for the optimal function of numerous enzymes that are involved in mitochondrial energy metabolism (Wikipedia). Cardiolipin biosynthesis occurs mainly in the mitochondria, but there also exists an alternative synthesis route for CDP-diacylglycerol that takes place in the endoplasmic reticulum. This second route may supplement this pathway. All membrane-localized enzymes are coloured dark green in the image. First, dihydroxyacetone phosphate (or glycerone phosphate) from glycolysis is used by the cytosolic enzyme glycerol-3-phosphate dehydrogenase [NAD(+)] to synthesize sn-glycerol 3-phosphate. Second, the mitochondrial outer membrane enzyme glycerol-3-phosphate acyltransferase esterifies an acyl-group to the sn-1 position of sn-glycerol 3-phosphate to form 1-acyl-sn-glycerol 3-phosphate (lysophosphatidic acid or LPA). Third, the enzyme 1-acyl-sn-glycerol-3-phosphate acyltransferase converts LPA into phosphatidic acid (PA or 1,2-diacyl-sn-glycerol 3-phosphate) by esterifying an acyl-group to the sn-2 position of the glycerol backbone. PA is then transferred to the inner mitochondrial membrane to continue cardiolipin synthesis. Fourth, magnesium-dependent phosphatidate cytidylyltransferase catalyzes the conversion of PA into CDP-diacylglycerol. Fifth, CDP-diacylglycerol--glycerol-3-phosphate 3-phosphatidyltransferase synthesizes phosphatidylglycerophosphate (PGP). Sixth, phosphatidylglycerophosphatase and protein-tyrosine phosphatase dephosphorylates PGP to form phosphatidylglycerol (PG). Last, cardiolipin synthase catalyzes the synthesis of cardiolipin by transferring a phosphatidyl group from a second CDP-diacylglycerol to PG. It requires a divalent metal cation cofactor.

Proteins:
Phosphatidate cytidylyltransferase (Cds2, G3V8W2); Phosphatidylglycerophosphatase and protein-tyrosine phosphatase 1 (Ptpmt1, G3V7B6); CDP-diacylglycerol--glycerol-3-phosphate 3-phosphatidyltransferase (Pgs1, D4A5W8); Cardiolipin synthase (CMP-forming) (Crls1, Q5U2V5); Glycerol-3-phosphate dehydrogenase [NAD(+)] (Gpd1l, D3ZAP9); Glycerol-3-phosphate acyltransferase 2, mitochondrial (Gpat2, D3ZI76); 1-acylglycerol-3-phosphate O-acyltransferase 1

Metabolites:
CDP-DG(22:5(4Z,7Z,10Z,13Z,16Z)/18:1(9Z)); CDP-DG(22:6(4Z,7Z,10Z,13Z,16Z,19Z)/18:1(9Z)); CL(22:5(4Z,7Z,10Z,13Z,16Z)/18:1(9Z)/22:6(4Z,7Z,10Z,13Z,16Z,19Z)/18:1(9Z)); Coenzyme A; Cytidine monophosphate; Cytidine triphosphate; Dihydroxyacetone phosphate; Glycerol 3-phosphate; Hydrogen Ion; LPA(22:5(4Z,7Z,10Z,13Z,16Z)/0:0); NAD; NADH; Oleoyl-CoA; Osbondoyl-CoA; PA(22:5(4Z,7Z,10Z,13Z,16Z)/18:1(9Z)); PG(22:5(4Z,7Z,10Z,13Z,16Z)/18:1(9Z)); PGP(22:5(4Z,7Z,10Z,13Z,16Z)/18:1(9Z)); Phosphate; Pyrophosphate; Water

Reactions:
1. NADH + Dihydroxyacetone phosphate + Hydrogen Ion => NAD + Glycerol 3-phosphate; catalysed by Glycerol-3-phosphate dehydrogenase [NAD(+)], cytoplasmic (Gpd1l)
2. Osbondoyl-CoA + Glycerol 3-phosphate => Coenzyme A + LPA(22:5(4Z,7Z,10Z,13Z,16Z)/0:0); catalysed by Glycerol-3-phosphate acyltransferase 2, mitochondrial (Gpat2)
3. Oleoyl-CoA + LPA(22:5(4Z,7Z,10Z,13Z,16Z)/0:0) => Coenzyme A + PA(22:5(4Z,7Z,10Z,13Z,16Z)/18:1(9Z)); catalysed by 1-acylglycerol-3-phosphate O-acyltransferase 1
4. Transport: PA(22:5(4Z,7Z,10Z,13Z,16Z)/18:1(9Z)) [Mitochondrial Outer Membrane] => PA(22:5(4Z,7Z,10Z,13Z,16Z)/18:1(9Z)) [Mitochondrial Inner Membrane]
5. PA(22:5(4Z,7Z,10Z,13Z,16Z)/18:1(9Z)) + Cytidine triphosphate => CDP-DG(22:5(4Z,7Z,10Z,13Z,16Z)/18:1(9Z)) + Pyrophosphate; catalysed by Phosphatidate cytidylyltransferase (Cds2); EC 2.7.7.41
6. CDP-DG(22:5(4Z,7Z,10Z,13Z,16Z)/18:1(9Z)) + Glycerol 3-phosphate => Cytidine monophosphate + PGP(22:5(4Z,7Z,10Z,13Z,16Z)/18:1(9Z)); catalysed by CDP-diacylglycerol--glycerol-3-phosphate 3-phosphatidyltransferase (Pgs1); EC 2.7.8.5
7. Water + PGP(22:5(4Z,7Z,10Z,13Z,16Z)/18:1(9Z)) => PG(22:5(4Z,7Z,10Z,13Z,16Z)/18:1(9Z)) + Phosphate; catalysed by Phosphatidylglycerophosphatase and protein-tyrosine phosphatase 1 (Ptpmt1)
8. CDP-DG(22:6(4Z,7Z,10Z,13Z,16Z,19Z)/18:1(9Z)) + PG(22:5(4Z,7Z,10Z,13Z,16Z)/18:1(9Z)) => Cytidine monophosphate + CL(22:5(4Z,7Z,10Z,13Z,16Z)/18:1(9Z)/22:6(4Z,7Z,10Z,13Z,16Z,19Z)/18:1(9Z)); catalysed by Cardiolipin synthase (CMP-forming) (Crls1)

Linked pathways:
Glycolysis via Dihydroxyacetone phosphate